One subsystem of 1244529.3 (emmamglass/PATHGENN), a genome-scale metabolic model of Campylobacter fetus subsp. testudinum Sp3: 40 reactions and 14 genes.
The model file names no subsystems; reactions are grouped by the subsystem or pathway that their identifiers have in BiGG, VMH, KEGG or MetaCyc, so a group may be only a fragment of its pathway.
The model names genes by KEGG entries, such as camp:CFT03427_1325. These are probably homologs, not this organism's own genes.

reaction | equation | compartment | EC | gene rule | PMID
(3R)-3-Hydroxypalmitoyl-[acyl-carrier-protein]:NADP+ oxidoreductase | R-3-hydroxypalmitoyl-acyl-carrierprotein- + NADP + 2 H+ ⇌ 3-oxohexadecanoyl-acp + NADPH | cytosol | 1.1.1.100, 2.3.1.85, 2.3.1.86 | camp:CFT03427_1325 or pmx:PERMA_1399 or hcp:HCN_0758 or mcak:MCCS_04690 | -
3-oxoacyl-[acyl-carrier-protein] synthase | Myristoyl-ACP + Malonyl-acyl-carrierprotein- ⇌ CO2 + 3-oxohexadecanoyl-acp + ACP | cytosol | 2.3.1.179, 2.3.1.180, 2.3.1.41 | camp:CFT03427_1327 | -
FabD | H+ + Malonyl-CoA + ACP ⇌ Malonyl-acyl-carrierprotein- + CoA | cytosol | 2.3.1.39, 2.3.1.85, 2.3.1.86 | camp:CFT03427_1476 | -
3-oxo-hexanoyl-[acyl-carrier protein] synthase | Butyryl-ACP + Malonyl-acyl-carrierprotein- ⇌ CO2 + 3-Oxohexanoyl-[acp] + ACP | cytosol | 2.3.1.179, 2.3.1.180, 2.3.1.41 | camp:CFT03427_1327 | -
3-Hydroxyhexanoyl-[Acyl-Carrier Protein] Reductase | D-3-Hydroxyhexanoyl-[acp] + NADP ⇌ 3-Oxohexanoyl-[acp] + NADPH | cytosol | 1.1.1.100, 2.3.1.85, 2.3.1.86 | camp:CFT03427_1325 or pmx:PERMA_1399 or hcp:HCN_0758 or mcak:MCCS_04690 | -
3-oxo-decanoyl-[acyl-carrier protein] synthase | Octanoyl-ACP + Malonyl-acyl-carrierprotein- ⇌ CO2 + 3-oxodecanoyl-acp + ACP | cytosol | 2.3.1.179, 2.3.1.180, 2.3.1.41 | camp:CFT03427_1327 | -
(3R)-3-Hydroxydecanoyl-[acyl-carrier-protein]:NADP+ oxidoreductase | (R)-3-Hydroxydecanoyl-[acyl-carrier protein] + NADP ⇌ 3-oxodecanoyl-acp + NADPH + H+ | cytosol | 1.1.1.100, 2.3.1.85, 2.3.1.86 | camp:CFT03427_1325 or pmx:PERMA_1399 or hcp:HCN_0758 or mcak:MCCS_04690 | -
Beta-Ketoacyl-Acp Synthetase | Dodecanoyl-ACP + Malonyl-acyl-carrierprotein- ⇌ CO2 + 3-oxotetradecanoyl-acp + ACP | cytosol | 2.3.1.179, 2.3.1.180, 2.3.1.41 | camp:CFT03427_1327 | -
3-Oxo-Meristoyl-[Acyl-Carrier Protein] Reductase | HMA + NADP ⇌ 3-oxotetradecanoyl-acp + NADPH | cytosol | 1.1.1.100, 2.3.1.85, 2.3.1.86 | camp:CFT03427_1325 or pmx:PERMA_1399 or hcp:HCN_0758 or mcak:MCCS_04690 | -
3-oxo-octanoyl-[acyl-carrier protein] synthase | H+ + Hexanoyl-ACP + Malonyl-acyl-carrierprotein- ⇌ CO2 + 3-oxooctanoyl-acp + ACP | cytosol | 2.3.1.179, 2.3.1.180, 2.3.1.41 | camp:CFT03427_1327 | -
(3R)-3-Hydroxyoctanoyl-[acyl-carrier-protein]:NADP+ oxidoreductase | (R)-3-Hydroxyoctanoyl-[acyl-carrier protein] + NADP ⇌ 3-oxooctanoyl-acp + NADPH + H+ | cytosol | 1.1.1.100, 2.3.1.85, 2.3.1.86 | camp:CFT03427_1325 or pmx:PERMA_1399 or hcp:HCN_0758 or mcak:MCCS_04690 | -
Acetoacetyl-[Acyl-Carrier Protein] Synthase | Acetyl-ACP + Malonyl-acyl-carrierprotein- ⇌ CO2 + Acetoacetyl-ACP + ACP | cytosol | 2.3.1.179, 2.3.1.180, 2.3.1.41 | camp:CFT03427_1327 | -
(3R)-3-Hydroxybutanoyl-[acyl-carrier protein]:NADP+ oxidoreductase | (R)-3-Hydroxybutanoyl-[acyl-carrier protein] + NADP ⇌ Acetoacetyl-ACP + NADPH | cytosol | 1.1.1.100, 2.3.1.85, 2.3.1.86 | camp:CFT03427_1325 or pmx:PERMA_1399 or hcp:HCN_0758 or mcak:MCCS_04690 | -
3-oxo-dodecanoyl-[acyl-carrier protein] synthase | Decanoyl-ACP + Malonyl-acyl-carrierprotein- ⇌ CO2 + 3-oxododecanoyl-acp + ACP | cytosol | 2.3.1.179, 2.3.1.180, 2.3.1.41 | camp:CFT03427_1327 | -
3-Oxo-Dodecanoyl-[Acyl-Carrier Protein] Reductase | D-3-Hydroxydodecanoyl-[acp] + NADP ⇌ 3-oxododecanoyl-acp + NADPH | cytosol | 1.1.1.100, 2.3.1.85, 2.3.1.86 | camp:CFT03427_1325 or pmx:PERMA_1399 or hcp:HCN_0758 or mcak:MCCS_04690 | -
3-Oxoacyl-[Acyl-Carrier-Protein] Synthase Homolog | H+ + hexadecanoyl-acp + Malonyl-acyl-carrierprotein- ⇌ 3-Oxostearoyl-[acp] + CO2 + ACP | cytosol | 2.3.1.-, 2.3.1.179, 2.3.1.41 | camp:CFT03427_1327 | -
acetyl-CoA:[acyl-carrier-protein] S-acetyltransferase | Acetyl-CoA + ACP ⇌ CoA + Acetyl-ACP | cytosol | 2.3.1.179, 2.3.1.180, 2.3.1.38 | - | -
ACCOACr | ATP + Acetyl-CoA + H2CO3 → ADP + Phosphate + H+ + Malonyl-CoA | cytosol | 6.4.1.2 | camp:CFT03427_0258 or camp:CFT03427_1328 or camp:CFT03427_1521 or cff:CFF8240_1565 | -
Fatty-Acid Synthase | (R)-3-Hydroxyoctanoyl-[acyl-carrier protein] ⇌ (2E)-Octenoyl-[acp] + H2O | cytosol | 2.3.1.85, 2.3.1.86, 4.2.1.58 | camp:CFT03427_0321 | -
Trans Oct-2-Enoyl-[Acp] Reductase | Octanoyl-ACP + NAD ⇌ NADH + H+ + (2E)-Octenoyl-[acp] | cytosol | 1.3.1.9, 2.3.1.86 | ncb:C0V82_11810 or cfp:CR44_07035 | -
Enoyl-[Acyl-Carrier-Protein] Reductase (Nadph) (N-C8:0) | NADPH + H+ + (2E)-Octenoyl-[acp] ⇌ NADP + Octanoyl-ACP | cytosol | 1.3.1.10, 1.3.1.39, 2.3.1.85 | cfp:CR44_07035 | -
Fatty-Acid Synthase | D-3-Hydroxyhexanoyl-[acp] ⇌ (2E)-Hexenoyl-[acp] + H2O | cytosol | 2.3.1.85, 2.3.1.86, 4.2.1.58 | camp:CFT03427_0321 | -
Trans Hex-2-Enoyl-[Acp]-Reductase | Hexanoyl-ACP + NAD ⇌ NADH + H+ + (2E)-Hexenoyl-[acp] | cytosol | 1.3.1.9, 2.3.1.86 | ncb:C0V82_11810 or cfp:CR44_07035 | -
Enoyl-[Acyl-Carrier-Protein] Reductase (Nadph) (N-C6:0) | NADPH + H+ + (2E)-Hexenoyl-[acp] ⇌ NADP + Hexanoyl-ACP | cytosol | 1.3.1.10, 1.3.1.39, 2.3.1.85 | cfp:CR44_07035 | -
Fatty-Acid Synthase | (R)-3-Hydroxydecanoyl-[acyl-carrier protein] ⇌ (2E)-Decenoyl-[acp] + H2O + H+ | cytosol | 2.3.1.85, 2.3.1.86, 4.2.1.58 | camp:CFT03427_0321 | -
2enoyl-acp reductase (c10:0) | Decanoyl-ACP + NAD ⇌ NADH + 2 H+ + (2E)-Decenoyl-[acp] | cytosol | 1.3.1.9, 2.3.1.86 | ncb:C0V82_11810 or cfp:CR44_07035 | -
Enoyl-[Acyl-Carrier-Protein] Reductase (Nadph) (N-C10:0) | NADPH + 2 H+ + (2E)-Decenoyl-[acp] ⇌ NADP + Decanoyl-ACP | cytosol | 1.3.1.10, 2.3.1.85 | cfp:CR44_07035 | -
Crotonoyl-[Acyl-Carrier-Protein] Hydratase | (R)-3-Hydroxybutanoyl-[acyl-carrier protein] ⇌ But-2-enoyl-[acyl-carrier protein] + H2O | cytosol | 4.2.1.58 | camp:CFT03427_0321 | -
2enoyl-acp reductase (c4:0) | Butyryl-ACP + NAD ⇌ NADH + 2 H+ + But-2-enoyl-[acyl-carrier protein] | cytosol | 1.3.1.9, 2.3.1.86 | ncb:C0V82_11810 or cfp:CR44_07035 | -
Enoyl-[Acyl-Carrier-Protein] Reductase (Nadph) (N-C4:0) | NADPH + 2 H+ + But-2-enoyl-[acyl-carrier protein] ⇌ NADP + Butyryl-ACP | cytosol | 1.3.1.10 | cfp:CR44_07035 | -
Fatty-Acid Synthase | D-3-Hydroxydodecanoyl-[acp] ⇌ (2E)-Dodecenoyl-[acp] + H2O | cytosol | 2.3.1.85, 2.3.1.86, 4.2.1.58 | camp:CFT03427_0321 | -
Trans Dodec-2-Enoyl-[Acp] Reductase | NAD + Dodecanoyl-ACP ⇌ NADH + 2 H+ + (2E)-Dodecenoyl-[acp] | cytosol | 1.3.1.9, 2.3.1.86 | ncb:C0V82_11810 or cfp:CR44_07035 | -
Enoyl-[Acyl-Carrier-Protein] Reductase (Nadph) (N-C12:0) | NADPH + 2 H+ + (2E)-Dodecenoyl-[acp] ⇌ NADP + Dodecanoyl-ACP | cytosol | 1.3.1.10, 1.3.1.39, 2.3.1.85 | cfp:CR44_07035 | -
Fatty-Acid Synthase | HMA ⇌ (2E)-Tetradecenoyl-[acp] + H2O | cytosol | 2.3.1.85, 2.3.1.86, 4.2.1.59 | camp:CFT03427_0321 | -
C-acyltransferase(decarboxylating, oxoacyl- and enoyl-reducing) | Myristoyl-ACP + NAD ⇌ NADH + 2 H+ + (2E)-Tetradecenoyl-[acp] | cytosol | 1.3.1.9, 2.3.1.86 | ncb:C0V82_11810 or cfp:CR44_07035 | -
C-acyltransferase(decarboxylating, oxoacyl- and enoyl-reducing and | NADP + Myristoyl-ACP ⇌ NADPH + 2 H+ + (2E)-Tetradecenoyl-[acp] | cytosol | 1.3.1.10, 2.3.1.85 | cfp:CR44_07035 | -
Fatty-Acid Synthase | 2 H+ + R-3-hydroxypalmitoyl-acyl-carrierprotein- ⇌ (2E)-Hexadecenoyl-[acp] + H2O | cytosol | 2.3.1.85, 2.3.1.86, 4.2.1.61 | camp:CFT03427_0321 | -
2enoyl-acp reductase (c16:0) | hexadecanoyl-acp + NAD ⇌ NADH + H+ + (2E)-Hexadecenoyl-[acp] | cytosol | 1.3.1.9, 2.3.1.86 | ncb:C0V82_11810 or cfp:CR44_07035 | -
Hexadecanoyl-[Acyl-Carrier Protein:Malonyl-Coa | NADPH + H+ + (2E)-Hexadecenoyl-[acp] ⇌ NADP + hexadecanoyl-acp | cytosol | 1.3.1.10, 2.3.1.85 | cfp:CR44_07035 | -
Acyl-Coenzyme A Ligase | Palmitate + ATP + CoA → Palmitoyl-CoA + PPi + AMP + H+ | cytosol | 6.2.1.3 | camp:CFT03427_1620 | -

Genes: camp:CFT03427_1325, pmx:PERMA_1399, hcp:HCN_0758, mcak:MCCS_04690, camp:CFT03427_0258, camp:CFT03427_1328, camp:CFT03427_1521, cff:CFF8240_1565, camp:CFT03427_0321, ncb:C0V82_11810, cfp:CR44_07035, camp:CFT03427_1476, camp:CFT03427_1327, camp:CFT03427_1620

Subsystem: Fatty acid biosynthesis